One subsystem of Model Exported from COBRA Toolbox (emilpaulitz/PCM), a genome-scale metabolic model of an organism or community that the file does not name: 5926 reactions and 125 genes (part 153 of 223).

reaction | equation | compartment | EC | gene rule | PMID
photosystem II | 2 H2O, water [chloroplast] + 4 H+, proton [chloroplast] + 4 Photon [chloroplast] + 2 Plastoquinone-9 [chloroplast] + 0.00847227 prot_G00024 [chloroplast] + 0.00585607 prot_G00137 [chloroplast] + 0.00852701 prot_G00232 [chloroplast] + 0.0043989 prot_G00284 [chloroplast] + 0.00411388 prot_G00503 [chloroplast] + 0.00354605 prot_G00579 [chloroplast] + 0.0105973 prot_G00800 [chloroplast] + 0.00334461 prot_G00816 [chloroplast] + 0.00747528 prot_G01199 [chloroplast] + 0.0106965 prot_G01588 [chloroplast] + 0.0266649 prot_G01619 [chloroplast] + 0.0170967 prot_G01731 [chloroplast] + 0.0033811 prot_G01765 [chloroplast] + 0.0144323 prot_P56761 [chloroplast] + 0.00342562 prot_P56779 [chloroplast] + 0.00150243 prot_P56781 [chloroplast] + 0.0025454 prot_P56782 [chloroplast] + 0.00239724 prot_P56790 [chloroplast] + 0.00163125 prot_P60129 [chloroplast] + 0.00139477 prot_P61839 [chloroplast] + 0.00161446 prot_P62095 [chloroplast] + 0.00152104 prot_P62100 [chloroplast] + 0.00138054 prot_P62109 [chloroplast] + 0.00172321 prot_P62113 [chloroplast] => O2, oxygen [chloroplast] + 4 H+, proton [thylakoidLumen] + 2 Plastoquinol-9 [chloroplast] | several | 1.10.3.9 | ATTanz_1_CG10360 and ATTanz_1_CG10500 and ATTanz_1_CG11360 and ATTanz_1_CG11450 and ATTanz_1_1G15490 and ATTanz_1_1G42390 and ATTanz_1_1G59910 and ATTanz_1_1G70640 and ATTanz_1_2G14190 and ATTanz_1_2G29960 and ATTanz_1_3G30260 and ATTanz_1_3G46540 and ATTanz_1_4G14150 and AtCg00070 and AtCg00080 and AtCg00220 and AtCg00270 and AtCg00300 and AtCg00550 and AtCg00560 and AtCg00570 and AtCg00580 and AtCg00690 and AtCg00700 | -
photosystem II | 2 H2O, water [chloroplast] + 4 H+, proton [chloroplast] + 4 Photon [chloroplast] + 2 Plastoquinone-9 [chloroplast] + 0.00847227 prot_G00024 [chloroplast] + 0.00585607 prot_G00137 [chloroplast] + 0.00852701 prot_G00232 [chloroplast] + 0.0043989 prot_G00284 [chloroplast] + 0.00411388 prot_G00503 [chloroplast] + 0.00354605 prot_G00579 [chloroplast] + 0.0105973 prot_G00800 [chloroplast] + 0.00334461 prot_G00816 [chloroplast] + 0.00747528 prot_G01199 [chloroplast] + 0.0106965 prot_G01588 [chloroplast] + 0.0266649 prot_G01619 [chloroplast] + 0.0033811 prot_G01722 [chloroplast] + 0.0167511 prot_G01767 [chloroplast] + 0.0144323 prot_P56761 [chloroplast] + 0.00342562 prot_P56779 [chloroplast] + 0.00150243 prot_P56781 [chloroplast] + 0.0025454 prot_P56782 [chloroplast] + 0.00239724 prot_P56790 [chloroplast] + 0.00163125 prot_P60129 [chloroplast] + 0.00139477 prot_P61839 [chloroplast] + 0.00161446 prot_P62095 [chloroplast] + 0.00152104 prot_P62100 [chloroplast] + 0.00138054 prot_P62109 [chloroplast] + 0.00172321 prot_P62113 [chloroplast] => O2, oxygen [chloroplast] + 4 H+, proton [thylakoidLumen] + 2 Plastoquinol-9 [chloroplast] | several | 1.10.3.9 | ATTanz_1_CG10360 and ATTanz_1_CG10500 and ATTanz_1_CG11350 and ATTanz_1_CG11460 and ATTanz_1_1G15490 and ATTanz_1_1G42390 and ATTanz_1_1G59910 and ATTanz_1_1G70640 and ATTanz_1_2G14190 and ATTanz_1_2G29960 and ATTanz_1_3G30260 and ATTanz_1_3G46540 and ATTanz_1_4G14150 and AtCg00070 and AtCg00080 and AtCg00220 and AtCg00270 and AtCg00300 and AtCg00550 and AtCg00560 and AtCg00570 and AtCg00580 and AtCg00690 and AtCg00700 | -
photosystem II | 2 H2O, water [chloroplast] + 4 H+, proton [chloroplast] + 4 Photon [chloroplast] + 2 Plastoquinone-9 [chloroplast] + 0.00847227 prot_G00024 [chloroplast] + 0.00585607 prot_G00137 [chloroplast] + 0.00852701 prot_G00232 [chloroplast] + 0.0043989 prot_G00284 [chloroplast] + 0.00411388 prot_G00503 [chloroplast] + 0.00354605 prot_G00579 [chloroplast] + 0.0105973 prot_G00800 [chloroplast] + 0.00334461 prot_G00816 [chloroplast] + 0.00747528 prot_G01199 [chloroplast] + 0.0118793 prot_G01575 [chloroplast] + 0.0033811 prot_G01684 [chloroplast] + 0.0266649 prot_G01698 [chloroplast] + 0.0170967 prot_G01731 [chloroplast] + 0.0144323 prot_P56761 [chloroplast] + 0.00342562 prot_P56779 [chloroplast] + 0.00150243 prot_P56781 [chloroplast] + 0.0025454 prot_P56782 [chloroplast] + 0.00239724 prot_P56790 [chloroplast] + 0.00163125 prot_P60129 [chloroplast] + 0.00139477 prot_P61839 [chloroplast] + 0.00161446 prot_P62095 [chloroplast] + 0.00152104 prot_P62100 [chloroplast] + 0.00138054 prot_P62109 [chloroplast] + 0.00172321 prot_P62113 [chloroplast] => O2, oxygen [chloroplast] + 4 H+, proton [thylakoidLumen] + 2 Plastoquinol-9 [chloroplast] | several | 1.10.3.9 | ATTanz_1_CG10110 and ATTanz_1_CG10540 and ATTanz_1_CG11450 and ATTanz_1_CG11570 and ATTanz_1_1G15490 and ATTanz_1_1G42390 and ATTanz_1_1G59910 and ATTanz_1_1G70640 and ATTanz_1_2G14190 and ATTanz_1_2G29960 and ATTanz_1_3G30260 and ATTanz_1_3G46540 and ATTanz_1_4G14150 and AtCg00070 and AtCg00080 and AtCg00220 and AtCg00270 and AtCg00300 and AtCg00550 and AtCg00560 and AtCg00570 and AtCg00580 and AtCg00690 and AtCg00700 | -
photosystem II | 2 H2O, water [chloroplast] + 4 H+, proton [chloroplast] + 4 Photon [chloroplast] + 2 Plastoquinone-9 [chloroplast] + 0.00847227 prot_G00024 [chloroplast] + 0.00585607 prot_G00137 [chloroplast] + 0.00852701 prot_G00232 [chloroplast] + 0.0043989 prot_G00284 [chloroplast] + 0.00411388 prot_G00503 [chloroplast] + 0.00354605 prot_G00579 [chloroplast] + 0.0105973 prot_G00800 [chloroplast] + 0.00334461 prot_G00816 [chloroplast] + 0.00747528 prot_G01199 [chloroplast] + 0.0106965 prot_G01588 [chloroplast] + 0.0266649 prot_G01696 [chloroplast] + 0.0033811 prot_G01765 [chloroplast] + 0.0167511 prot_G01767 [chloroplast] + 0.0144323 prot_P56761 [chloroplast] + 0.00342562 prot_P56779 [chloroplast] + 0.00150243 prot_P56781 [chloroplast] + 0.0025454 prot_P56782 [chloroplast] + 0.00239724 prot_P56790 [chloroplast] + 0.00163125 prot_P60129 [chloroplast] + 0.00139477 prot_P61839 [chloroplast] + 0.00161446 prot_P62095 [chloroplast] + 0.00152104 prot_P62100 [chloroplast] + 0.00138054 prot_P62109 [chloroplast] + 0.00172321 prot_P62113 [chloroplast] => O2, oxygen [chloroplast] + 4 H+, proton [thylakoidLumen] + 2 Plastoquinol-9 [chloroplast] | several | 1.10.3.9 | ATTanz_1_CG10360 and ATTanz_1_CG10590 and ATTanz_1_CG11350 and ATTanz_1_CG11360 and ATTanz_1_1G15490 and ATTanz_1_1G42390 and ATTanz_1_1G59910 and ATTanz_1_1G70640 and ATTanz_1_2G14190 and ATTanz_1_2G29960 and ATTanz_1_3G30260 and ATTanz_1_3G46540 and ATTanz_1_4G14150 and AtCg00070 and AtCg00080 and AtCg00220 and AtCg00270 and AtCg00300 and AtCg00550 and AtCg00560 and AtCg00570 and AtCg00580 and AtCg00690 and AtCg00700 | -
photosystem II | 2 H2O, water [chloroplast] + 4 H+, proton [chloroplast] + 4 Photon [chloroplast] + 2 Plastoquinone-9 [chloroplast] + 0.00847227 prot_G00024 [chloroplast] + 0.00585607 prot_G00137 [chloroplast] + 0.00852701 prot_G00232 [chloroplast] + 0.0043989 prot_G00284 [chloroplast] + 0.00411388 prot_G00503 [chloroplast] + 0.00354605 prot_G00579 [chloroplast] + 0.0105973 prot_G00800 [chloroplast] + 0.00334461 prot_G00816 [chloroplast] + 0.00747528 prot_G01199 [chloroplast] + 0.0106965 prot_G01588 [chloroplast] + 0.0033811 prot_G01664 [chloroplast] + 0.0266649 prot_G01696 [chloroplast] + 0.0170967 prot_G01731 [chloroplast] + 0.0144323 prot_P56761 [chloroplast] + 0.00342562 prot_P56779 [chloroplast] + 0.00150243 prot_P56781 [chloroplast] + 0.0025454 prot_P56782 [chloroplast] + 0.00239724 prot_P56790 [chloroplast] + 0.00163125 prot_P60129 [chloroplast] + 0.00139477 prot_P61839 [chloroplast] + 0.00161446 prot_P62095 [chloroplast] + 0.00152104 prot_P62100 [chloroplast] + 0.00138054 prot_P62109 [chloroplast] + 0.00172321 prot_P62113 [chloroplast] => O2, oxygen [chloroplast] + 4 H+, proton [thylakoidLumen] + 2 Plastoquinol-9 [chloroplast] | several | 1.10.3.9 | ATTanz_1_CG10360 and ATTanz_1_CG10590 and ATTanz_1_CG11260 and ATTanz_1_CG11450 and ATTanz_1_1G15490 and ATTanz_1_1G42390 and ATTanz_1_1G59910 and ATTanz_1_1G70640 and ATTanz_1_2G14190 and ATTanz_1_2G29960 and ATTanz_1_3G30260 and ATTanz_1_3G46540 and ATTanz_1_4G14150 and AtCg00070 and AtCg00080 and AtCg00220 and AtCg00270 and AtCg00300 and AtCg00550 and AtCg00560 and AtCg00570 and AtCg00580 and AtCg00690 and AtCg00700 | -
photosystem II | 2 H2O, water [chloroplast] + 4 H+, proton [chloroplast] + 4 Photon [chloroplast] + 2 Plastoquinone-9 [chloroplast] + 0.00847227 prot_G00024 [chloroplast] + 0.00585607 prot_G00137 [chloroplast] + 0.00852701 prot_G00232 [chloroplast] + 0.0043989 prot_G00284 [chloroplast] + 0.00411388 prot_G00503 [chloroplast] + 0.00354605 prot_G00579 [chloroplast] + 0.0105973 prot_G00800 [chloroplast] + 0.00334461 prot_G00816 [chloroplast] + 0.00747528 prot_G01199 [chloroplast] + 0.0106965 prot_G01588 [chloroplast] + 0.0170967 prot_G01673 [chloroplast] + 0.0266649 prot_G01696 [chloroplast] + 0.0033811 prot_G01722 [chloroplast] + 0.0144323 prot_P56761 [chloroplast] + 0.00342562 prot_P56779 [chloroplast] + 0.00150243 prot_P56781 [chloroplast] + 0.0025454 prot_P56782 [chloroplast] + 0.00239724 prot_P56790 [chloroplast] + 0.00163125 prot_P60129 [chloroplast] + 0.00139477 prot_P61839 [chloroplast] + 0.00161446 prot_P62095 [chloroplast] + 0.00152104 prot_P62100 [chloroplast] + 0.00138054 prot_P62109 [chloroplast] + 0.00172321 prot_P62113 [chloroplast] => O2, oxygen [chloroplast] + 4 H+, proton [thylakoidLumen] + 2 Plastoquinol-9 [chloroplast] | several | 1.10.3.9 | ATTanz_1_CG10360 and ATTanz_1_CG10590 and ATTanz_1_CG11250 and ATTanz_1_CG11460 and ATTanz_1_1G15490 and ATTanz_1_1G42390 and ATTanz_1_1G59910 and ATTanz_1_1G70640 and ATTanz_1_2G14190 and ATTanz_1_2G29960 and ATTanz_1_3G30260 and ATTanz_1_3G46540 and ATTanz_1_4G14150 and AtCg00070 and AtCg00080 and AtCg00220 and AtCg00270 and AtCg00300 and AtCg00550 and AtCg00560 and AtCg00570 and AtCg00580 and AtCg00690 and AtCg00700 | -
photosystem II | 2 H2O, water [chloroplast] + 4 H+, proton [chloroplast] + 4 Photon [chloroplast] + 2 Plastoquinone-9 [chloroplast] + 0.00847227 prot_G00024 [chloroplast] + 0.00585607 prot_G00137 [chloroplast] + 0.00852701 prot_G00232 [chloroplast] + 0.0043989 prot_G00284 [chloroplast] + 0.00411388 prot_G00503 [chloroplast] + 0.00354605 prot_G00579 [chloroplast] + 0.0105973 prot_G00800 [chloroplast] + 0.00334461 prot_G00816 [chloroplast] + 0.00747528 prot_G01199 [chloroplast] + 0.0118793 prot_G01589 [chloroplast] + 0.0170967 prot_G01673 [chloroplast] + 0.0033811 prot_G01684 [chloroplast] + 0.0266649 prot_G01698 [chloroplast] + 0.0144323 prot_P56761 [chloroplast] + 0.00342562 prot_P56779 [chloroplast] + 0.00150243 prot_P56781 [chloroplast] + 0.0025454 prot_P56782 [chloroplast] + 0.00239724 prot_P56790 [chloroplast] + 0.00163125 prot_P60129 [chloroplast] + 0.00139477 prot_P61839 [chloroplast] + 0.00161446 prot_P62095 [chloroplast] + 0.00152104 prot_P62100 [chloroplast] + 0.00138054 prot_P62109 [chloroplast] + 0.00172321 prot_P62113 [chloroplast] => O2, oxygen [chloroplast] + 4 H+, proton [thylakoidLumen] + 2 Plastoquinol-9 [chloroplast] | several | 1.10.3.9 | ATTanz_1_CG10300 and ATTanz_1_CG10540 and ATTanz_1_CG11250 and ATTanz_1_CG11570 and ATTanz_1_1G15490 and ATTanz_1_1G42390 and ATTanz_1_1G59910 and ATTanz_1_1G70640 and ATTanz_1_2G14190 and ATTanz_1_2G29960 and ATTanz_1_3G30260 and ATTanz_1_3G46540 and ATTanz_1_4G14150 and AtCg00070 and AtCg00080 and AtCg00220 and AtCg00270 and AtCg00300 and AtCg00550 and AtCg00560 and AtCg00570 and AtCg00580 and AtCg00690 and AtCg00700 | -
photosystem II | 2 H2O, water [chloroplast] + 4 H+, proton [chloroplast] + 4 Photon [chloroplast] + 2 Plastoquinone-9 [chloroplast] + 0.00847227 prot_G00024 [chloroplast] + 0.00585607 prot_G00137 [chloroplast] + 0.00852701 prot_G00232 [chloroplast] + 0.0043989 prot_G00284 [chloroplast] + 0.00411388 prot_G00503 [chloroplast] + 0.00354605 prot_G00579 [chloroplast] + 0.00334461 prot_G00816 [chloroplast] + 0.00721216 prot_G01079 [chloroplast] + 0.0106338 prot_G01365 [chloroplast] + 0.0118793 prot_G01589 [chloroplast] + 0.0266649 prot_G01619 [chloroplast] + 0.0033811 prot_G01664 [chloroplast] + 0.0167511 prot_G01767 [chloroplast] + 0.0144323 prot_P56761 [chloroplast] + 0.00342562 prot_P56779 [chloroplast] + 0.00150243 prot_P56781 [chloroplast] + 0.0025454 prot_P56782 [chloroplast] + 0.00239724 prot_P56790 [chloroplast] + 0.00163125 prot_P60129 [chloroplast] + 0.00139477 prot_P61839 [chloroplast] + 0.00161446 prot_P62095 [chloroplast] + 0.00152104 prot_P62100 [chloroplast] + 0.00138054 prot_P62109 [chloroplast] + 0.00172321 prot_P62113 [chloroplast] => O2, oxygen [chloroplast] + 4 H+, proton [thylakoidLumen] + 2 Plastoquinol-9 [chloroplast] | several | 1.10.3.9 | ATTanz_1_CG10300 and ATTanz_1_CG10500 and ATTanz_1_CG11260 and ATTanz_1_CG11350 and ATTanz_1_1G15490 and ATTanz_1_1G42390 and ATTanz_1_1G59910 and ATTanz_1_1G70640 and ATTanz_1_2G14190 and ATTanz_1_2G29960 and ATTanz_1_3G30260 and ATTanz_1_4G28350 and ATTanz_1_5G66040 and AtCg00070 and AtCg00080 and AtCg00220 and AtCg00270 and AtCg00300 and AtCg00550 and AtCg00560 and AtCg00570 and AtCg00580 and AtCg00690 and AtCg00700 | -
photosystem II | 2 H2O, water [chloroplast] + 4 H+, proton [chloroplast] + 4 Photon [chloroplast] + 2 Plastoquinone-9 [chloroplast] + 0.00847227 prot_G00024 [chloroplast] + 0.00585607 prot_G00137 [chloroplast] + 0.00852701 prot_G00232 [chloroplast] + 0.0043989 prot_G00284 [chloroplast] + 0.00411388 prot_G00503 [chloroplast] + 0.00354605 prot_G00579 [chloroplast] + 0.0105973 prot_G00800 [chloroplast] + 0.00334461 prot_G00816 [chloroplast] + 0.00747528 prot_G01199 [chloroplast] + 0.0118793 prot_G01589 [chloroplast] + 0.0266649 prot_G01698 [chloroplast] + 0.0170967 prot_G01731 [chloroplast] + 0.0033811 prot_G01765 [chloroplast] + 0.0144323 prot_P56761 [chloroplast] + 0.00342562 prot_P56779 [chloroplast] + 0.00150243 prot_P56781 [chloroplast] + 0.0025454 prot_P56782 [chloroplast] + 0.00239724 prot_P56790 [chloroplast] + 0.00163125 prot_P60129 [chloroplast] + 0.00139477 prot_P61839 [chloroplast] + 0.00161446 prot_P62095 [chloroplast] + 0.00152104 prot_P62100 [chloroplast] + 0.00138054 prot_P62109 [chloroplast] + 0.00172321 prot_P62113 [chloroplast] => O2, oxygen [chloroplast] + 4 H+, proton [thylakoidLumen] + 2 Plastoquinol-9 [chloroplast] | several | 1.10.3.9 | ATTanz_1_CG10300 and ATTanz_1_CG10540 and ATTanz_1_CG11360 and ATTanz_1_CG11450 and ATTanz_1_1G15490 and ATTanz_1_1G42390 and ATTanz_1_1G59910 and ATTanz_1_1G70640 and ATTanz_1_2G14190 and ATTanz_1_2G29960 and ATTanz_1_3G30260 and ATTanz_1_3G46540 and ATTanz_1_4G14150 and AtCg00070 and AtCg00080 and AtCg00220 and AtCg00270 and AtCg00300 and AtCg00550 and AtCg00560 and AtCg00570 and AtCg00580 and AtCg00690 and AtCg00700 | -
photosystem II | 2 H2O, water [chloroplast] + 4 H+, proton [chloroplast] + 4 Photon [chloroplast] + 2 Plastoquinone-9 [chloroplast] + 0.00847227 prot_G00024 [chloroplast] + 0.00585607 prot_G00137 [chloroplast] + 0.00852701 prot_G00232 [chloroplast] + 0.0043989 prot_G00284 [chloroplast] + 0.00411388 prot_G00503 [chloroplast] + 0.00354605 prot_G00579 [chloroplast] + 0.0105973 prot_G00800 [chloroplast] + 0.00334461 prot_G00816 [chloroplast] + 0.00747528 prot_G01199 [chloroplast] + 0.0118793 prot_G01589 [chloroplast] + 0.0266649 prot_G01698 [chloroplast] + 0.0033811 prot_G01722 [chloroplast] + 0.0167511 prot_G01767 [chloroplast] + 0.0144323 prot_P56761 [chloroplast] + 0.00342562 prot_P56779 [chloroplast] + 0.00150243 prot_P56781 [chloroplast] + 0.0025454 prot_P56782 [chloroplast] + 0.00239724 prot_P56790 [chloroplast] + 0.00163125 prot_P60129 [chloroplast] + 0.00139477 prot_P61839 [chloroplast] + 0.00161446 prot_P62095 [chloroplast] + 0.00152104 prot_P62100 [chloroplast] + 0.00138054 prot_P62109 [chloroplast] + 0.00172321 prot_P62113 [chloroplast] => O2, oxygen [chloroplast] + 4 H+, proton [thylakoidLumen] + 2 Plastoquinol-9 [chloroplast] | several | 1.10.3.9 | ATTanz_1_CG10300 and ATTanz_1_CG10540 and ATTanz_1_CG11350 and ATTanz_1_CG11460 and ATTanz_1_1G15490 and ATTanz_1_1G42390 and ATTanz_1_1G59910 and ATTanz_1_1G70640 and ATTanz_1_2G14190 and ATTanz_1_2G29960 and ATTanz_1_3G30260 and ATTanz_1_3G46540 and ATTanz_1_4G14150 and AtCg00070 and AtCg00080 and AtCg00220 and AtCg00270 and AtCg00300 and AtCg00550 and AtCg00560 and AtCg00570 and AtCg00580 and AtCg00690 and AtCg00700 | -
photosystem II | 2 H2O, water [chloroplast] + 4 H+, proton [chloroplast] + 4 Photon [chloroplast] + 2 Plastoquinone-9 [chloroplast] + 0.00847227 prot_G00024 [chloroplast] + 0.00585607 prot_G00137 [chloroplast] + 0.00852701 prot_G00232 [chloroplast] + 0.0043989 prot_G00284 [chloroplast] + 0.00411388 prot_G00503 [chloroplast] + 0.00354605 prot_G00579 [chloroplast] + 0.0105973 prot_G00800 [chloroplast] + 0.00334461 prot_G00816 [chloroplast] + 0.00747528 prot_G01199 [chloroplast] + 0.0118793 prot_G01589 [chloroplast] + 0.0033811 prot_G01684 [chloroplast] + 0.0167511 prot_G01767 [chloroplast] + 0.014829 prot_G01779 [chloroplast] + 0.0144323 prot_P56761 [chloroplast] + 0.00342562 prot_P56779 [chloroplast] + 0.00150243 prot_P56781 [chloroplast] + 0.0025454 prot_P56782 [chloroplast] + 0.00239724 prot_P56790 [chloroplast] + 0.00163125 prot_P60129 [chloroplast] + 0.00139477 prot_P61839 [chloroplast] + 0.00161446 prot_P62095 [chloroplast] + 0.00152104 prot_P62100 [chloroplast] + 0.00138054 prot_P62109 [chloroplast] + 0.00172321 prot_P62113 [chloroplast] => O2, oxygen [chloroplast] + 4 H+, proton [thylakoidLumen] + 2 Plastoquinol-9 [chloroplast] | several | 1.10.3.9 | ATTanz_1_CG10300 and ATTanz_1_CG10430 and ATTanz_1_CG11350 and ATTanz_1_CG11570 and ATTanz_1_1G15490 and ATTanz_1_1G42390 and ATTanz_1_1G59910 and ATTanz_1_1G70640 and ATTanz_1_2G14190 and ATTanz_1_2G29960 and ATTanz_1_3G30260 and ATTanz_1_3G46540 and ATTanz_1_4G14150 and AtCg00070 and AtCg00080 and AtCg00220 and AtCg00270 and AtCg00300 and AtCg00550 and AtCg00560 and AtCg00570 and AtCg00580 and AtCg00690 and AtCg00700 | -
photosystem II | 2 H2O, water [chloroplast] + 4 H+, proton [chloroplast] + 4 Photon [chloroplast] + 2 Plastoquinone-9 [chloroplast] + 0.00847227 prot_G00024 [chloroplast] + 0.00585607 prot_G00137 [chloroplast] + 0.00852701 prot_G00232 [chloroplast] + 0.0043989 prot_G00284 [chloroplast] + 0.00411388 prot_G00503 [chloroplast] + 0.00354605 prot_G00579 [chloroplast] + 0.0105973 prot_G00800 [chloroplast] + 0.00334461 prot_G00816 [chloroplast] + 0.00747528 prot_G01199 [chloroplast] + 0.0033811 prot_G01684 [chloroplast] + 0.0266649 prot_G01698 [chloroplast] + 0.0118793 prot_G01706 [chloroplast] + 0.0167511 prot_G01767 [chloroplast] + 0.0144323 prot_P56761 [chloroplast] + 0.00342562 prot_P56779 [chloroplast] + 0.00150243 prot_P56781 [chloroplast] + 0.0025454 prot_P56782 [chloroplast] + 0.00239724 prot_P56790 [chloroplast] + 0.00163125 prot_P60129 [chloroplast] + 0.00139477 prot_P61839 [chloroplast] + 0.00161446 prot_P62095 [chloroplast] + 0.00152104 prot_P62100 [chloroplast] + 0.00138054 prot_P62109 [chloroplast] + 0.00172321 prot_P62113 [chloroplast] => O2, oxygen [chloroplast] + 4 H+, proton [thylakoidLumen] + 2 Plastoquinol-9 [chloroplast] | several | 1.10.3.9 | ATTanz_1_CG10190 and ATTanz_1_CG10540 and ATTanz_1_CG11350 and ATTanz_1_CG11570 and ATTanz_1_1G15490 and ATTanz_1_1G42390 and ATTanz_1_1G59910 and ATTanz_1_1G70640 and ATTanz_1_2G14190 and ATTanz_1_2G29960 and ATTanz_1_3G30260 and ATTanz_1_3G46540 and ATTanz_1_4G14150 and AtCg00070 and AtCg00080 and AtCg00220 and AtCg00270 and AtCg00300 and AtCg00550 and AtCg00560 and AtCg00570 and AtCg00580 and AtCg00690 and AtCg00700 | -
photosystem II | 2 H2O, water [chloroplast] + 4 H+, proton [chloroplast] + 4 Photon [chloroplast] + 2 Plastoquinone-9 [chloroplast] + 0.00847227 prot_G00024 [chloroplast] + 0.00585607 prot_G00137 [chloroplast] + 0.00852701 prot_G00232 [chloroplast] + 0.0043989 prot_G00284 [chloroplast] + 0.00411388 prot_G00503 [chloroplast] + 0.00354605 prot_G00579 [chloroplast] + 0.0105973 prot_G00800 [chloroplast] + 0.00334461 prot_G00816 [chloroplast] + 0.00747528 prot_G01199 [chloroplast] + 0.0033811 prot_G01684 [chloroplast] + 0.0266649 prot_G01696 [chloroplast] + 0.0118793 prot_G01726 [chloroplast] + 0.0170967 prot_G01731 [chloroplast] + 0.0144323 prot_P56761 [chloroplast] + 0.00342562 prot_P56779 [chloroplast] + 0.00150243 prot_P56781 [chloroplast] + 0.0025454 prot_P56782 [chloroplast] + 0.00239724 prot_P56790 [chloroplast] + 0.00163125 prot_P60129 [chloroplast] + 0.00139477 prot_P61839 [chloroplast] + 0.00161446 prot_P62095 [chloroplast] + 0.00152104 prot_P62100 [chloroplast] + 0.00138054 prot_P62109 [chloroplast] + 0.00172321 prot_P62113 [chloroplast] => O2, oxygen [chloroplast] + 4 H+, proton [thylakoidLumen] + 2 Plastoquinol-9 [chloroplast] | several | 1.10.3.9 | ATTanz_1_CG10040 and ATTanz_1_CG10590 and ATTanz_1_CG11450 and ATTanz_1_CG11570 and ATTanz_1_1G15490 and ATTanz_1_1G42390 and ATTanz_1_1G59910 and ATTanz_1_1G70640 and ATTanz_1_2G14190 and ATTanz_1_2G29960 and ATTanz_1_3G30260 and ATTanz_1_3G46540 and ATTanz_1_4G14150 and AtCg00070 and AtCg00080 and AtCg00220 and AtCg00270 and AtCg00300 and AtCg00550 and AtCg00560 and AtCg00570 and AtCg00580 and AtCg00690 and AtCg00700 | -
photosystem II | 2 H2O, water [chloroplast] + 4 H+, proton [chloroplast] + 4 Photon [chloroplast] + 2 Plastoquinone-9 [chloroplast] + 0.00847227 prot_G00024 [chloroplast] + 0.00585607 prot_G00137 [chloroplast] + 0.00852701 prot_G00232 [chloroplast] + 0.0043989 prot_G00284 [chloroplast] + 0.00411388 prot_G00503 [chloroplast] + 0.00354605 prot_G00579 [chloroplast] + 0.0105973 prot_G00800 [chloroplast] + 0.00334461 prot_G00816 [chloroplast] + 0.00747528 prot_G01199 [chloroplast] + 0.0118793 prot_G01589 [chloroplast] + 0.0033811 prot_G01722 [chloroplast] + 0.0170967 prot_G01731 [chloroplast] + 0.014829 prot_G01779 [chloroplast] + 0.0144323 prot_P56761 [chloroplast] + 0.00342562 prot_P56779 [chloroplast] + 0.00150243 prot_P56781 [chloroplast] + 0.0025454 prot_P56782 [chloroplast] + 0.00239724 prot_P56790 [chloroplast] + 0.00163125 prot_P60129 [chloroplast] + 0.00139477 prot_P61839 [chloroplast] + 0.00161446 prot_P62095 [chloroplast] + 0.00152104 prot_P62100 [chloroplast] + 0.00138054 prot_P62109 [chloroplast] + 0.00172321 prot_P62113 [chloroplast] => O2, oxygen [chloroplast] + 4 H+, proton [thylakoidLumen] + 2 Plastoquinol-9 [chloroplast] | several | 1.10.3.9 | ATTanz_1_CG10300 and ATTanz_1_CG10430 and ATTanz_1_CG11450 and ATTanz_1_CG11460 and ATTanz_1_1G15490 and ATTanz_1_1G42390 and ATTanz_1_1G59910 and ATTanz_1_1G70640 and ATTanz_1_2G14190 and ATTanz_1_2G29960 and ATTanz_1_3G30260 and ATTanz_1_3G46540 and ATTanz_1_4G14150 and AtCg00070 and AtCg00080 and AtCg00220 and AtCg00270 and AtCg00300 and AtCg00550 and AtCg00560 and AtCg00570 and AtCg00580 and AtCg00690 and AtCg00700 | -
photosystem II | 2 H2O, water [chloroplast] + 4 H+, proton [chloroplast] + 4 Photon [chloroplast] + 2 Plastoquinone-9 [chloroplast] + 0.00847227 prot_G00024 [chloroplast] + 0.00585607 prot_G00137 [chloroplast] + 0.00852701 prot_G00232 [chloroplast] + 0.0043989 prot_G00284 [chloroplast] + 0.00411388 prot_G00503 [chloroplast] + 0.00354605 prot_G00579 [chloroplast] + 0.0105973 prot_G00800 [chloroplast] + 0.00334461 prot_G00816 [chloroplast] + 0.00747528 prot_G01199 [chloroplast] + 0.0266649 prot_G01698 [chloroplast] + 0.0118793 prot_G01706 [chloroplast] + 0.0033811 prot_G01722 [chloroplast] + 0.0170967 prot_G01731 [chloroplast] + 0.0144323 prot_P56761 [chloroplast] + 0.00342562 prot_P56779 [chloroplast] + 0.00150243 prot_P56781 [chloroplast] + 0.0025454 prot_P56782 [chloroplast] + 0.00239724 prot_P56790 [chloroplast] + 0.00163125 prot_P60129 [chloroplast] + 0.00139477 prot_P61839 [chloroplast] + 0.00161446 prot_P62095 [chloroplast] + 0.00152104 prot_P62100 [chloroplast] + 0.00138054 prot_P62109 [chloroplast] + 0.00172321 prot_P62113 [chloroplast] => O2, oxygen [chloroplast] + 4 H+, proton [thylakoidLumen] + 2 Plastoquinol-9 [chloroplast] | several | 1.10.3.9 | ATTanz_1_CG10190 and ATTanz_1_CG10540 and ATTanz_1_CG11450 and ATTanz_1_CG11460 and ATTanz_1_1G15490 and ATTanz_1_1G42390 and ATTanz_1_1G59910 and ATTanz_1_1G70640 and ATTanz_1_2G14190 and ATTanz_1_2G29960 and ATTanz_1_3G30260 and ATTanz_1_3G46540 and ATTanz_1_4G14150 and AtCg00070 and AtCg00080 and AtCg00220 and AtCg00270 and AtCg00300 and AtCg00550 and AtCg00560 and AtCg00570 and AtCg00580 and AtCg00690 and AtCg00700 | -
photosystem II | 2 H2O, water [chloroplast] + 4 H+, proton [chloroplast] + 4 Photon [chloroplast] + 2 Plastoquinone-9 [chloroplast] + 0.00847227 prot_G00024 [chloroplast] + 0.00585607 prot_G00137 [chloroplast] + 0.00852701 prot_G00232 [chloroplast] + 0.0043989 prot_G00284 [chloroplast] + 0.00411388 prot_G00503 [chloroplast] + 0.00354605 prot_G00579 [chloroplast] + 0.0105973 prot_G00800 [chloroplast] + 0.00334461 prot_G00816 [chloroplast] + 0.00747528 prot_G01199 [chloroplast] + 0.0033811 prot_G01684 [chloroplast] + 0.0118793 prot_G01706 [chloroplast] + 0.0170967 prot_G01731 [chloroplast] + 0.014829 prot_G01779 [chloroplast] + 0.0144323 prot_P56761 [chloroplast] + 0.00342562 prot_P56779 [chloroplast] + 0.00150243 prot_P56781 [chloroplast] + 0.0025454 prot_P56782 [chloroplast] + 0.00239724 prot_P56790 [chloroplast] + 0.00163125 prot_P60129 [chloroplast] + 0.00139477 prot_P61839 [chloroplast] + 0.00161446 prot_P62095 [chloroplast] + 0.00152104 prot_P62100 [chloroplast] + 0.00138054 prot_P62109 [chloroplast] + 0.00172321 prot_P62113 [chloroplast] => O2, oxygen [chloroplast] + 4 H+, proton [thylakoidLumen] + 2 Plastoquinol-9 [chloroplast] | several | 1.10.3.9 | ATTanz_1_CG10190 and ATTanz_1_CG10430 and ATTanz_1_CG11450 and ATTanz_1_CG11570 and ATTanz_1_1G15490 and ATTanz_1_1G42390 and ATTanz_1_1G59910 and ATTanz_1_1G70640 and ATTanz_1_2G14190 and ATTanz_1_2G29960 and ATTanz_1_3G30260 and ATTanz_1_3G46540 and ATTanz_1_4G14150 and AtCg00070 and AtCg00080 and AtCg00220 and AtCg00270 and AtCg00300 and AtCg00550 and AtCg00560 and AtCg00570 and AtCg00580 and AtCg00690 and AtCg00700 | -
photosystem II | 2 H2O, water [chloroplast] + 4 H+, proton [chloroplast] + 4 Photon [chloroplast] + 2 Plastoquinone-9 [chloroplast] + 0.00847227 prot_G00024 [chloroplast] + 0.00585607 prot_G00137 [chloroplast] + 0.00852701 prot_G00232 [chloroplast] + 0.0043989 prot_G00284 [chloroplast] + 0.00411388 prot_G00503 [chloroplast] + 0.00354605 prot_G00579 [chloroplast] + 0.0105973 prot_G00800 [chloroplast] + 0.00334461 prot_G00816 [chloroplast] + 0.00747528 prot_G01199 [chloroplast] + 0.0118793 prot_G01575 [chloroplast] + 0.0266649 prot_G01619 [chloroplast] + 0.0033811 prot_G01684 [chloroplast] + 0.0170967 prot_G01731 [chloroplast] + 0.0144323 prot_P56761 [chloroplast] + 0.00342562 prot_P56779 [chloroplast] + 0.00150243 prot_P56781 [chloroplast] + 0.0025454 prot_P56782 [chloroplast] + 0.00239724 prot_P56790 [chloroplast] + 0.00163125 prot_P60129 [chloroplast] + 0.00139477 prot_P61839 [chloroplast] + 0.00161446 prot_P62095 [chloroplast] + 0.00152104 prot_P62100 [chloroplast] + 0.00138054 prot_P62109 [chloroplast] + 0.00172321 prot_P62113 [chloroplast] => O2, oxygen [chloroplast] + 4 H+, proton [thylakoidLumen] + 2 Plastoquinol-9 [chloroplast] | several | 1.10.3.9 | ATTanz_1_CG10110 and ATTanz_1_CG10500 and ATTanz_1_CG11450 and ATTanz_1_CG11570 and ATTanz_1_1G15490 and ATTanz_1_1G42390 and ATTanz_1_1G59910 and ATTanz_1_1G70640 and ATTanz_1_2G14190 and ATTanz_1_2G29960 and ATTanz_1_3G30260 and ATTanz_1_3G46540 and ATTanz_1_4G14150 and AtCg00070 and AtCg00080 and AtCg00220 and AtCg00270 and AtCg00300 and AtCg00550 and AtCg00560 and AtCg00570 and AtCg00580 and AtCg00690 and AtCg00700 | -
photosystem II | 2 H2O, water [chloroplast] + 4 H+, proton [chloroplast] + 4 Photon [chloroplast] + 2 Plastoquinone-9 [chloroplast] + 0.00847227 prot_G00024 [chloroplast] + 0.00585607 prot_G00137 [chloroplast] + 0.00852701 prot_G00232 [chloroplast] + 0.0043989 prot_G00284 [chloroplast] + 0.00411388 prot_G00503 [chloroplast] + 0.00354605 prot_G00579 [chloroplast] + 0.0105973 prot_G00800 [chloroplast] + 0.00334461 prot_G00816 [chloroplast] + 0.00747528 prot_G01199 [chloroplast] + 0.0106965 prot_G01588 [chloroplast] + 0.0033811 prot_G01684 [chloroplast] + 0.0266649 prot_G01698 [chloroplast] + 0.0170967 prot_G01717 [chloroplast] + 0.0144323 prot_P56761 [chloroplast] + 0.00342562 prot_P56779 [chloroplast] + 0.00150243 prot_P56781 [chloroplast] + 0.0025454 prot_P56782 [chloroplast] + 0.00239724 prot_P56790 [chloroplast] + 0.00163125 prot_P60129 [chloroplast] + 0.00139477 prot_P61839 [chloroplast] + 0.00161446 prot_P62095 [chloroplast] + 0.00152104 prot_P62100 [chloroplast] + 0.00138054 prot_P62109 [chloroplast] + 0.00172321 prot_P62113 [chloroplast] => O2, oxygen [chloroplast] + 4 H+, proton [thylakoidLumen] + 2 Plastoquinol-9 [chloroplast] | several | 1.10.3.9 | ATTanz_1_CG10360 and ATTanz_1_CG10540 and ATTanz_1_CG11150 and ATTanz_1_CG11570 and ATTanz_1_1G15490 and ATTanz_1_1G42390 and ATTanz_1_1G59910 and ATTanz_1_1G70640 and ATTanz_1_2G14190 and ATTanz_1_2G29960 and ATTanz_1_3G30260 and ATTanz_1_3G46540 and ATTanz_1_4G14150 and AtCg00070 and AtCg00080 and AtCg00220 and AtCg00270 and AtCg00300 and AtCg00550 and AtCg00560 and AtCg00570 and AtCg00580 and AtCg00690 and AtCg00700 | -
photosystem II | 2 H2O, water [chloroplast] + 4 H+, proton [chloroplast] + 4 Photon [chloroplast] + 2 Plastoquinone-9 [chloroplast] + 0.00847227 prot_G00024 [chloroplast] + 0.00585607 prot_G00137 [chloroplast] + 0.00852701 prot_G00232 [chloroplast] + 0.0043989 prot_G00284 [chloroplast] + 0.00411388 prot_G00503 [chloroplast] + 0.00354605 prot_G00579 [chloroplast] + 0.00334461 prot_G00816 [chloroplast] + 0.00721216 prot_G01079 [chloroplast] + 0.0106338 prot_G01365 [chloroplast] + 0.0118793 prot_G01589 [chloroplast] + 0.0266649 prot_G01619 [chloroplast] + 0.0170967 prot_G01673 [chloroplast] + 0.0033811 prot_G01765 [chloroplast] + 0.0144323 prot_P56761 [chloroplast] + 0.00342562 prot_P56779 [chloroplast] + 0.00150243 prot_P56781 [chloroplast] + 0.0025454 prot_P56782 [chloroplast] + 0.00239724 prot_P56790 [chloroplast] + 0.00163125 prot_P60129 [chloroplast] + 0.00139477 prot_P61839 [chloroplast] + 0.00161446 prot_P62095 [chloroplast] + 0.00152104 prot_P62100 [chloroplast] + 0.00138054 prot_P62109 [chloroplast] + 0.00172321 prot_P62113 [chloroplast] => O2, oxygen [chloroplast] + 4 H+, proton [thylakoidLumen] + 2 Plastoquinol-9 [chloroplast] | several | 1.10.3.9 | ATTanz_1_CG10300 and ATTanz_1_CG10500 and ATTanz_1_CG11250 and ATTanz_1_CG11360 and ATTanz_1_1G15490 and ATTanz_1_1G42390 and ATTanz_1_1G59910 and ATTanz_1_1G70640 and ATTanz_1_2G14190 and ATTanz_1_2G29960 and ATTanz_1_3G30260 and ATTanz_1_4G28350 and ATTanz_1_5G66040 and AtCg00070 and AtCg00080 and AtCg00220 and AtCg00270 and AtCg00300 and AtCg00550 and AtCg00560 and AtCg00570 and AtCg00580 and AtCg00690 and AtCg00700 | -
photosystem II | 2 H2O, water [chloroplast] + 4 H+, proton [chloroplast] + 4 Photon [chloroplast] + 2 Plastoquinone-9 [chloroplast] + 0.00847227 prot_G00024 [chloroplast] + 0.00585607 prot_G00137 [chloroplast] + 0.00852701 prot_G00232 [chloroplast] + 0.0043989 prot_G00284 [chloroplast] + 0.00411388 prot_G00503 [chloroplast] + 0.00354605 prot_G00579 [chloroplast] + 0.0105973 prot_G00800 [chloroplast] + 0.00334461 prot_G00816 [chloroplast] + 0.00747528 prot_G01199 [chloroplast] + 0.0118793 prot_G01589 [chloroplast] + 0.0266649 prot_G01619 [chloroplast] + 0.0170967 prot_G01673 [chloroplast] + 0.0033811 prot_G01684 [chloroplast] + 0.0144323 prot_P56761 [chloroplast] + 0.00342562 prot_P56779 [chloroplast] + 0.00150243 prot_P56781 [chloroplast] + 0.0025454 prot_P56782 [chloroplast] + 0.00239724 prot_P56790 [chloroplast] + 0.00163125 prot_P60129 [chloroplast] + 0.00139477 prot_P61839 [chloroplast] + 0.00161446 prot_P62095 [chloroplast] + 0.00152104 prot_P62100 [chloroplast] + 0.00138054 prot_P62109 [chloroplast] + 0.00172321 prot_P62113 [chloroplast] => O2, oxygen [chloroplast] + 4 H+, proton [thylakoidLumen] + 2 Plastoquinol-9 [chloroplast] | several | 1.10.3.9 | ATTanz_1_CG10300 and ATTanz_1_CG10500 and ATTanz_1_CG11250 and ATTanz_1_CG11570 and ATTanz_1_1G15490 and ATTanz_1_1G42390 and ATTanz_1_1G59910 and ATTanz_1_1G70640 and ATTanz_1_2G14190 and ATTanz_1_2G29960 and ATTanz_1_3G30260 and ATTanz_1_3G46540 and ATTanz_1_4G14150 and AtCg00070 and AtCg00080 and AtCg00220 and AtCg00270 and AtCg00300 and AtCg00550 and AtCg00560 and AtCg00570 and AtCg00580 and AtCg00690 and AtCg00700 | -
photosystem II | 2 H2O, water [chloroplast] + 4 H+, proton [chloroplast] + 4 Photon [chloroplast] + 2 Plastoquinone-9 [chloroplast] + 0.00847227 prot_G00024 [chloroplast] + 0.00585607 prot_G00137 [chloroplast] + 0.00852701 prot_G00232 [chloroplast] + 0.0043989 prot_G00284 [chloroplast] + 0.00411388 prot_G00503 [chloroplast] + 0.00354605 prot_G00579 [chloroplast] + 0.0105973 prot_G00800 [chloroplast] + 0.00334461 prot_G00816 [chloroplast] + 0.00747528 prot_G01199 [chloroplast] + 0.0118793 prot_G01575 [chloroplast] + 0.0033811 prot_G01684 [chloroplast] + 0.0266649 prot_G01696 [chloroplast] + 0.0167511 prot_G01767 [chloroplast] + 0.0144323 prot_P56761 [chloroplast] + 0.00342562 prot_P56779 [chloroplast] + 0.00150243 prot_P56781 [chloroplast] + 0.0025454 prot_P56782 [chloroplast] + 0.00239724 prot_P56790 [chloroplast] + 0.00163125 prot_P60129 [chloroplast] + 0.00139477 prot_P61839 [chloroplast] + 0.00161446 prot_P62095 [chloroplast] + 0.00152104 prot_P62100 [chloroplast] + 0.00138054 prot_P62109 [chloroplast] + 0.00172321 prot_P62113 [chloroplast] => O2, oxygen [chloroplast] + 4 H+, proton [thylakoidLumen] + 2 Plastoquinol-9 [chloroplast] | several | 1.10.3.9 | ATTanz_1_CG10110 and ATTanz_1_CG10590 and ATTanz_1_CG11350 and ATTanz_1_CG11570 and ATTanz_1_1G15490 and ATTanz_1_1G42390 and ATTanz_1_1G59910 and ATTanz_1_1G70640 and ATTanz_1_2G14190 and ATTanz_1_2G29960 and ATTanz_1_3G30260 and ATTanz_1_3G46540 and ATTanz_1_4G14150 and AtCg00070 and AtCg00080 and AtCg00220 and AtCg00270 and AtCg00300 and AtCg00550 and AtCg00560 and AtCg00570 and AtCg00580 and AtCg00690 and AtCg00700 | -
photosystem II | 2 H2O, water [chloroplast] + 4 H+, proton [chloroplast] + 4 Photon [chloroplast] + 2 Plastoquinone-9 [chloroplast] + 0.00847227 prot_G00024 [chloroplast] + 0.00585607 prot_G00137 [chloroplast] + 0.00852701 prot_G00232 [chloroplast] + 0.0043989 prot_G00284 [chloroplast] + 0.00411388 prot_G00503 [chloroplast] + 0.00354605 prot_G00579 [chloroplast] + 0.0105973 prot_G00800 [chloroplast] + 0.00334461 prot_G00816 [chloroplast] + 0.00747528 prot_G01199 [chloroplast] + 0.0106965 prot_G01588 [chloroplast] + 0.0266649 prot_G01698 [chloroplast] + 0.0033811 prot_G01765 [chloroplast] + 0.0167511 prot_G01767 [chloroplast] + 0.0144323 prot_P56761 [chloroplast] + 0.00342562 prot_P56779 [chloroplast] + 0.00150243 prot_P56781 [chloroplast] + 0.0025454 prot_P56782 [chloroplast] + 0.00239724 prot_P56790 [chloroplast] + 0.00163125 prot_P60129 [chloroplast] + 0.00139477 prot_P61839 [chloroplast] + 0.00161446 prot_P62095 [chloroplast] + 0.00152104 prot_P62100 [chloroplast] + 0.00138054 prot_P62109 [chloroplast] + 0.00172321 prot_P62113 [chloroplast] => O2, oxygen [chloroplast] + 4 H+, proton [thylakoidLumen] + 2 Plastoquinol-9 [chloroplast] | several | 1.10.3.9 | ATTanz_1_CG10360 and ATTanz_1_CG10540 and ATTanz_1_CG11350 and ATTanz_1_CG11360 and ATTanz_1_1G15490 and ATTanz_1_1G42390 and ATTanz_1_1G59910 and ATTanz_1_1G70640 and ATTanz_1_2G14190 and ATTanz_1_2G29960 and ATTanz_1_3G30260 and ATTanz_1_3G46540 and ATTanz_1_4G14150 and AtCg00070 and AtCg00080 and AtCg00220 and AtCg00270 and AtCg00300 and AtCg00550 and AtCg00560 and AtCg00570 and AtCg00580 and AtCg00690 and AtCg00700 | -
photosystem II | 2 H2O, water [chloroplast] + 4 H+, proton [chloroplast] + 4 Photon [chloroplast] + 2 Plastoquinone-9 [chloroplast] + 0.00847227 prot_G00024 [chloroplast] + 0.00585607 prot_G00137 [chloroplast] + 0.00852701 prot_G00232 [chloroplast] + 0.0043989 prot_G00284 [chloroplast] + 0.00411388 prot_G00503 [chloroplast] + 0.00354605 prot_G00579 [chloroplast] + 0.0105973 prot_G00800 [chloroplast] + 0.00334461 prot_G00816 [chloroplast] + 0.00747528 prot_G01199 [chloroplast] + 0.0106965 prot_G01588 [chloroplast] + 0.0033811 prot_G01664 [chloroplast] + 0.0266649 prot_G01698 [chloroplast] + 0.0170967 prot_G01731 [chloroplast] + 0.0144323 prot_P56761 [chloroplast] + 0.00342562 prot_P56779 [chloroplast] + 0.00150243 prot_P56781 [chloroplast] + 0.0025454 prot_P56782 [chloroplast] + 0.00239724 prot_P56790 [chloroplast] + 0.00163125 prot_P60129 [chloroplast] + 0.00139477 prot_P61839 [chloroplast] + 0.00161446 prot_P62095 [chloroplast] + 0.00152104 prot_P62100 [chloroplast] + 0.00138054 prot_P62109 [chloroplast] + 0.00172321 prot_P62113 [chloroplast] => O2, oxygen [chloroplast] + 4 H+, proton [thylakoidLumen] + 2 Plastoquinol-9 [chloroplast] | several | 1.10.3.9 | ATTanz_1_CG10360 and ATTanz_1_CG10540 and ATTanz_1_CG11260 and ATTanz_1_CG11450 and ATTanz_1_1G15490 and ATTanz_1_1G42390 and ATTanz_1_1G59910 and ATTanz_1_1G70640 and ATTanz_1_2G14190 and ATTanz_1_2G29960 and ATTanz_1_3G30260 and ATTanz_1_3G46540 and ATTanz_1_4G14150 and AtCg00070 and AtCg00080 and AtCg00220 and AtCg00270 and AtCg00300 and AtCg00550 and AtCg00560 and AtCg00570 and AtCg00580 and AtCg00690 and AtCg00700 | -

Subsystem: Lightreactions